AGORA2 Salmonella enterica subsp enterica serovar Newport str CVM 21550: Squalene and cholesterol synthesis
Organism: Salmonella enterica subsp enterica serovar Newport str CVM 21550
4 reactions and 7 genes.

- (R)-5-Diphosphomevalonate + ATP → ADP + CO2 + Isopentenyl diphosphate + phosphate in the cytosol. Diphosphomevalonate Decarboxylase, Cytosol, encoded by WP_000137628.1.
- Isopentenyl diphosphate ⇌ Dimethylallyl diphosphate in the cytosol. Isopentenyl-Diphosphate D-Isomerase (EC 5.3.3.2), encoded by SEEN550_RS03765 or WP_000133986.1.
- Farnesyl diphosphate ⇌ alpha-Farnesene + Diphosphate in the cytosol. (2E,6E)-farnesyl-diphosphate diphosphate-lyase(alpha-farnesene-forming), encoded by SEEN550_RS07090 or WP_000918456.1.
- ATP + (R)-mevalonate → (R)-5-phosphonatomevalonate(3-) + ADP + H+ in the cytosol. Mevalonate Kinase (ATP) Cytosol, encoded by WP_001219276.1 or SEEN550_RS22835.